RNA degradation - Archaeoglobus fulgidus DSM 4304
KEGG pathway afu03018
Organism: Archaeoglobus fulgidus DSM 4304 (Prokaryotes > Archaea > Methanobacteriota > Archaeoglobus)
The steps and any description are KEGG's general ones. This genome's genes are matched to them by orthology.
Class: Genetic Information Processing > Folding, sorting and degradation

## Genes
  AF_0206: predicted coding region AF_0206 [K07573]
  AF_0492: conserved hypothetical protein [K03679]
  AF_0494: conserved hypothetical protein [K12589]
  AF_0493: ribonuclease PH (rph) [K11600]
  AF_1132: enolase (eno) [K01689; EC 4.2.1.11]
  AF_2254: ATP-dependent RNA helicase, DEAD-family (deaD) [K05592; EC 5.6.2.7]
